# Cardiolipin Biosynthesis CL(14:0/i-16:0/i-17:0/20:0) (SMP0203737)

Organism: Homo sapiens
Category: Metabolic

## Description
Cardiolipin (CL) is an important component of the inner mitochondrial membrane where it constitutes about 20% of the total lipid composition. It is essential for the optimal function of numerous enzymes that are involved in mitochondrial energy metabolism (Wikipedia). Cardiolipin biosynthesis occurs mainly in the mitochondria, but there also exists an alternative synthesis route for CDP-diacylglycerol that takes place in the endoplasmic reticulum. This second route may supplement this pathway. All membrane-localized enzymes are coloured dark green in the image. First, dihydroxyacetone phosphate (or glycerone phosphate) from glycolysis is used by the cytosolic enzyme glycerol-3-phosphate dehydrogenase [NAD(+)] to synthesize sn-glycerol 3-phosphate. Second, the mitochondrial outer membrane enzyme glycerol-3-phosphate acyltransferase esterifies an acyl-group to the sn-1 position of sn-glycerol 3-phosphate to form 1-acyl-sn-glycerol 3-phosphate (lysophosphatidic acid or LPA). Third, the enzyme 1-acyl-sn-glycerol-3-phosphate acyltransferase converts LPA into phosphatidic acid (PA or 1,2-diacyl-sn-glycerol 3-phosphate) by esterifying an acyl-group to the sn-2 position of the glycerol backbone. PA is then transferred to the inner mitochondrial membrane to continue cardiolipin synthesis. Fourth, magnesium-dependent phosphatidate cytidylyltransferase catalyzes the conversion of PA into CDP-diacylglycerol. Fifth, CDP-diacylglycerol--glycerol-3-phosphate 3-phosphatidyltransferase synthesizes phosphatidylglycerophosphate (PGP). Sixth, phosphatidylglycerophosphatase and protein-tyrosine phosphatase dephosphorylates PGP to form phosphatidylglycerol (PG). Last, cardiolipin synthase catalyzes the synthesis of cardiolipin by transferring a phosphatidyl group from a second CDP-diacylglycerol to PG. It requires a divalent metal cation cofactor.

## References
PMID 16678169, PMID 21173190, PMID 22409430, PMID 18238778, PMID 24549054, PMID 7772607, PMID 14702039, PMID 17974005